Path2Models BMID000000141262: Sesquiterpenoid and triterpenoid biosynthesis
Organism: Zymomonas mobilis subsp. mobilis (strain ATCC 31821 / ZM4 / CP4)
2 reactions and 2 genes.
The model assigns no subsystems; reactions are grouped by the KEGG pathway of their KEGG reaction, so a group may be only a fragment of its pathway. Arrows are two-way because the pipeline did not curate directions.

1. squalene mutase (cyclizing), EC 5.4.99.17
   squalene <-> hop-22(29)-ene  (intracellular)
   Genes: ZMO0872 or ZMO1548

2. squalene mutase (cyclizing), EC 4.2.1.129, 5.4.99.17
   H2O + squalene <-> hopan-22-ol  (intracellular)
   Genes: ZMO0872 or ZMO1548

Genes: ZMO0872, ZMO1548